Pathway: Glycolysis / Gluconeogenesis - Chlamydia trachomatis L1/440/LN
KEGG pathway ctll00010
Organism: Chlamydia trachomatis L1/440/LN (Prokaryotes > Bacteria > Chlamydiota > Chlamydia)
Projected from a reference pathway through KEGG orthologs, so not all of it need apply to this organism.
Class: Metabolism > Carbohydrate metabolism

Glycolysis, core module involving three-carbon compounds (module M00002, complete in this genome)
(1) Glycerone phosphate <=> D-Glyceraldehyde 3-phosphate. D-Glyceraldehyde 3-phosphate <=> Glycerone phosphate (R01015, EC 5.3.1.1). Catalysed by triosephosphate isomerase (TIM): L1440_00340.
(2) D-Glyceraldehyde 3-phosphate <=> 3-Phospho-D-glyceroyl phosphate. D-Glyceraldehyde 3-phosphate + Orthophosphate + NAD+ <=> 3-Phospho-D-glyceroyl phosphate + NADH + H+ (R01061, EC 1.2.1.12). Catalysed by glyceraldehyde 3-phosphate dehydrogenase (phosphorylating): L1440_00535.
(3) 3-Phospho-D-glyceroyl phosphate <=> 3-Phospho-D-glycerate. ATP + 3-Phospho-D-glycerate <=> ADP + 3-Phospho-D-glyceroyl phosphate (R01512, EC 2.7.2.3). Catalysed by phosphoglycerate kinase: L1440_00736.
(4) 3-Phospho-D-glycerate <=> 2-Phospho-D-glycerate. 2-Phospho-D-glycerate <=> 3-Phospho-D-glycerate (R01518, EC 5.4.2.11). Catalysed by 2,3-bisphosphoglycerate-dependent phosphoglycerate mutase: L1440_00766.
(5) 2-Phospho-D-glycerate <=> Phosphoenolpyruvate. 2-Phospho-D-glycerate <=> Phosphoenolpyruvate + H2O (R00658, EC 4.2.1.11). Catalysed by enolase 1/2/3: L1440_00618.
(6) Phosphoenolpyruvate => Pyruvate. ATP + Pyruvate <=> ADP + Phosphoenolpyruvate (R00200, EC 2.7.1.40). Catalysed by pyruvate kinase: L1440_00345.

Pyruvate oxidation, pyruvate => acetyl-CoA (module M00307, complete in this genome)
(1) Pyruvate + Thiamin diphosphate => 2-(alpha-Hydroxyethyl)thiamine diphosphate. Pyruvate + Thiamin diphosphate <=> 2-(alpha-Hydroxyethyl)thiamine diphosphate + CO2 (R00014, EC 1.2.4.1). Catalysed by pyruvate dehydrogenase E1 component subunit alpha: L1440_00252; pyruvate dehydrogenase E1 component subunit beta: L1440_00253.
(2) 2-(alpha-Hydroxyethyl)thiamine diphosphate + Enzyme N6-(lipoyl)lysine <=> [Dihydrolipoyllysine-residue acetyltransferase] S-acetyldihydrolipoyllysine + Thiamin diphosphate (R03270, EC 1.2.4.1). Catalysed by pyruvate dehydrogenase E1 component subunit alpha: L1440_00252; pyruvate dehydrogenase E1 component subunit beta: L1440_00253.
(3) [Dihydrolipoyllysine-residue acetyltransferase] S-acetyldihydrolipoyllysine <=> Acetyl-CoA + Enzyme N6-(dihydrolipoyl)lysine. Acetyl-CoA + Enzyme N6-(dihydrolipoyl)lysine <=> CoA + [Dihydrolipoyllysine-residue acetyltransferase] S-acetyldihydrolipoyllysine (R02569, EC 2.3.1.12). Catalysed by pyruvate dehydrogenase E2 component (dihydrolipoyllysine-residue acetyltransferase): L1440_00254.
  Alternative to steps 1-3: Pyruvate => Acetyl-CoA. Pyruvate + CoA + NAD+ <=> Acetyl-CoA + CO2 + NADH + H+ (R00209, EC 1.2.1.104). Catalysed by pyruvate dehydrogenase E1 component subunit alpha: L1440_00252; pyruvate dehydrogenase E1 component subunit beta: L1440_00253; dihydrolipoyl dehydrogenase: L1440_00588; pyruvate dehydrogenase E2 component (dihydrolipoyllysine-residue acetyltransferase): L1440_00254.
(4) Enzyme N6-(dihydrolipoyl)lysine <=> Enzyme N6-(lipoyl)lysine. Enzyme N6-(dihydrolipoyl)lysine + NAD+ <=> Enzyme N6-(lipoyl)lysine + NADH + H+ (R07618, EC 1.8.1.4). Catalysed by dihydrolipoyl dehydrogenase: L1440_00588.

Glycolysis (Embden-Meyerhof pathway), glucose => pyruvate (module M00001, partly present)
(1) alpha-D-Glucose => alpha-D-Glucose 6-phosphate. Reaction R01786 or R02189 or R09085. No gene is listed for this step.
(2) alpha-D-Glucose 6-phosphate <=> D-Fructose 6-phosphate (R13199, EC 5.3.1.9). Catalysed by glucose-6-phosphate isomerase: L1440_00394.
(3) D-Fructose 6-phosphate => D-Fructose 1,6-bisphosphate. ATP + D-Fructose 6-phosphate <=> ADP + D-Fructose 1,6-bisphosphate (R00756, EC 2.7.1.11). Catalysed by 6-phosphofructokinase 1: L1440_00208.
(4) D-Fructose 1,6-bisphosphate <=> Glycerone phosphate + D-Glyceraldehyde 3-phosphate (R01068, EC 4.1.2.13). Catalysed by fructose-bisphosphate aldolase, class I: L1440_00220.
(5) Glycerone phosphate <=> D-Glyceraldehyde 3-phosphate. Reaction R01015 (L1440_00340), as in step 1 of module M00002.
(6) D-Glyceraldehyde 3-phosphate <=> 3-Phospho-D-glyceroyl phosphate. Reaction R01061 (L1440_00535), as in step 2 of module M00002.
(7) 3-Phospho-D-glyceroyl phosphate <=> 3-Phospho-D-glycerate. Reaction R01512 (L1440_00736), as in step 3 of module M00002.
(8) 3-Phospho-D-glycerate <=> 2-Phospho-D-glycerate. Reaction R01518 (L1440_00766), as in step 4 of module M00002.
(9) 2-Phospho-D-glycerate <=> Phosphoenolpyruvate. Reaction R00658 (L1440_00618), as in step 5 of module M00002.
(10) Phosphoenolpyruvate => Pyruvate. Reaction R00200 (L1440_00345), as in step 6 of module M00002.

Gluconeogenesis, oxaloacetate => fructose-6P (module M00003, partly present)
(1) Oxaloacetate => Phosphoenolpyruvate. GTP + Oxaloacetate <=> GDP + Phosphoenolpyruvate + CO2 (R00431, EC 4.1.1.32). Catalysed by phosphoenolpyruvate carboxykinase (GTP): L1440_00754. Alternatively: ITP + Oxaloacetate <=> IDP + Phosphoenolpyruvate + CO2 (R00726, EC 4.1.1.32). Catalysed by phosphoenolpyruvate carboxykinase (GTP): L1440_00754.
(2) Phosphoenolpyruvate <=> 2-Phospho-D-glycerate. Reaction R00658 (L1440_00618), as in step 5 of module M00002.
(3) 2-Phospho-D-glycerate <=> 3-Phospho-D-glycerate. Reaction R01518 (L1440_00766), as in step 4 of module M00002.
(4) 3-Phospho-D-glycerate <=> 3-Phospho-D-glyceroyl phosphate. Reaction R01512 (L1440_00736), as in step 3 of module M00002.
(5) 3-Phospho-D-glyceroyl phosphate <=> D-Glyceraldehyde 3-phosphate. Reaction R01061 (L1440_00535), as in step 2 of module M00002.
(6) D-Glyceraldehyde 3-phosphate <=> Glycerone phosphate. Reaction R01015 (L1440_00340), as in step 1 of module M00002.
(7) Glycerone phosphate + D-Glyceraldehyde 3-phosphate <=> D-Fructose 1,6-bisphosphate. Reaction R01068 (L1440_00220), as in step 4 of module M00001.
(8) D-Fructose 1,6-bisphosphate => D-Fructose 6-phosphate. Reaction R00762. No gene is listed for this step.

Further reactions
  alpha-D-Glucose 6-phosphate <=> beta-D-Glucose 6-phosphate (R02739, EC 5.3.1.9). Catalysed by glucose-6-phosphate isomerase: L1440_00394.
  alpha-D-Glucose 6-phosphate <=> beta-D-Fructose 6-phosphate (R02740, EC 5.3.1.9). Catalysed by glucose-6-phosphate isomerase: L1440_00394.
  D-Fructose 6-phosphate <=> D-Fructose 1,6-bisphosphate. Diphosphate + D-Fructose 6-phosphate <=> Orthophosphate + D-Fructose 1,6-bisphosphate (R00764, EC 2.7.1.90). Catalysed by diphosphate-dependent phosphofructokinase: L1440_00210.

Modules complete in this genome
  Glycolysis, core module involving three-carbon compounds (M00002)
  Pyruvate oxidation, pyruvate => acetyl-CoA (M00307)
